Pathway: Microbial metabolism in diverse environments - Flavobacterium faecale (part 2 of 2)
KEGG pathway ffa01120
Organism: Flavobacterium faecale (Prokaryotes > Bacteria > Bacteroidota > Flavobacterium)
The steps and any description are KEGG's general ones. This genome's genes are matched to them by orthology.

Further reactions
* Pyruvate <=> Acetyl-CoA. Pyruvate + CoA + NAD+ <=> Acetyl-CoA + CO2 + NADH + H+ (R00209, EC 1.2.1.104). Catalysed by pyruvate dehydrogenase E1 component subunit alpha: FFWV33_07100; pyruvate dehydrogenase E1 component subunit beta: FFWV33_06690; dihydrolipoyl dehydrogenase: FFWV33_08370, FFWV33_12805; pyruvate dehydrogenase E2 component (dihydrolipoyllysine-residue acetyltransferase): FFWV33_07095.
* Succinate semialdehyde <=> Succinate. Succinate semialdehyde + NAD+ + H2O <=> Succinate + NADH + H+ (R00713, EC 1.2.1.16). Catalysed by succinate-semialdehyde dehydrogenase / glutarate-semialdehyde dehydrogenase: FFWV33_05975, FFWV33_09680, FFWV33_17865.
* Succinate semialdehyde <=> Succinate. Succinate semialdehyde + NADP+ + H2O <=> Succinate + NADPH + H+ (R00714, EC 1.2.1.16, 1.2.1.79). Catalysed by succinate-semialdehyde dehydrogenase / glutarate-semialdehyde dehydrogenase: FFWV33_05975, FFWV33_09680, FFWV33_17865.
* (S)-3-Hydroxybutanoyl-CoA <=> Acetoacetyl-CoA. (S)-3-Hydroxybutanoyl-CoA + NADP+ <=> Acetoacetyl-CoA + NADPH + H+ (R01976, EC 1.1.1.157). Catalysed by 3-hydroxybutyryl-CoA dehydrogenase: FFWV33_12725.
* L-Glutamate <=> L-Glutamine. 2 L-Glutamate + NADP+ <=> L-Glutamine + 2-Oxoglutarate + NADPH + H+ (R00114, EC 1.4.1.13). Catalysed by glutamate synthase (NADPH) large chain: FFWV33_11700; glutamate synthase (NADPH) small chain: gltD.
* 2-Oxoglutarate <=> Succinyl-CoA. 2-Oxoglutarate + CoA + NAD+ <=> Succinyl-CoA + CO2 + NADH + H+ (R08549, EC 1.2.1.105). Catalysed by 2-oxoglutarate dehydrogenase E1 component: FFWV33_03050; dihydrolipoyl dehydrogenase: FFWV33_08370, FFWV33_12805; 2-oxoglutarate dehydrogenase E2 component (dihydrolipoamide succinyltransferase): FFWV33_03045, FFWV33_09530.
* L-Glutamyl-tRNA(Glu) <=> (S)-4-Amino-5-oxopentanoate. L-Glutamyl-tRNA(Glu) + NADPH + H+ <=> (S)-4-Amino-5-oxopentanoate + tRNA(Glu) + NADP+ (R04109, EC 1.2.1.70). Catalysed by glutamyl-tRNA reductase: FFWV33_04820.
* (S)-4-Amino-5-oxopentanoate <=> 5-Aminolevulinate. 5-Aminolevulinate <=> (S)-4-Amino-5-oxopentanoate (R02272, EC 5.4.3.8). Catalysed by glutamate-1-semialdehyde 2,1-aminomutase: FFWV33_00455.
* 5-Aminolevulinate <=> Porphobilinogen. 2 5-Aminolevulinate <=> Porphobilinogen + 2 H2O (R00036, EC 4.2.1.24). Catalysed by porphobilinogen synthase: FFWV33_04865.
* Porphobilinogen <=> Hydroxymethylbilane. 4 Porphobilinogen + H2O <=> Hydroxymethylbilane + 4 Ammonia (R00084, EC 2.5.1.61). Catalysed by hydroxymethylbilane synthase: FFWV33_04825.
* Hydroxymethylbilane <=> Uroporphyrinogen III. Hydroxymethylbilane <=> Uroporphyrinogen III + H2O (R03165, EC 4.2.1.75). Catalysed by uroporphyrinogen-III synthase: FFWV33_04830, FFWV33_06060.
* Uroporphyrinogen III <=> Precorrin 2. 2 S-Adenosyl-L-methionine + Uroporphyrinogen III <=> 2 S-Adenosyl-L-homocysteine + Precorrin 2 (R03194, EC 2.1.1.107). Catalysed by uroporphyrin-III C-methyltransferase: FFWV33_10200.
* 3-Phospho-D-glycerate <=> 3-Phosphonooxypyruvate. 3-Phospho-D-glycerate + NAD+ <=> 3-Phosphonooxypyruvate + NADH + H+ (R01513, EC 1.1.1.95). Catalysed by D-3-phosphoglycerate dehydrogenase / 2-oxoglutarate reductase: FFWV33_03450, FFWV33_17290.
* D-Glyceraldehyde 3-phosphate <=> 3-Phospho-D-glycerate. D-Glyceraldehyde 3-phosphate + NADP+ + H2O <=> 3-Phospho-D-glycerate + NADPH + H+ (R01058, EC 1.2.1.9). Catalysed by glyceraldehyde-3-phosphate dehydrogenase (NADP+): FFWV33_16065.
* Glycerone phosphate <=> Methylglyoxal. Glycerone phosphate <=> Methylglyoxal + Orthophosphate (R01016, EC 4.2.3.3). Catalysed by methylglyoxal synthase: FFWV33_12390.
* D-Ribose 5-phosphate <=> 5-Phospho-alpha-D-ribose 1-diphosphate. ATP + D-Ribose 5-phosphate <=> AMP + 5-Phospho-alpha-D-ribose 1-diphosphate (R01049, EC 2.7.6.1). Catalysed by ribose-phosphate pyrophosphokinase: FFWV33_03295.
* L-Serine <=> O-Acetyl-L-serine. L-Serine + Acetyl-CoA <=> O-Acetyl-L-serine + CoA (R00586, EC 2.3.1.30). Catalysed by serine O-acetyltransferase: FFWV33_10435.
* L-Serine <=> 5,10-Methylenetetrahydromethanopterin. L-Serine + 5,6,7,8-Tetrahydromethanopterin <=> 5,10-Methylenetetrahydromethanopterin + Glycine + H2O (R09099, EC 2.1.2.1). Catalysed by glycine hydroxymethyltransferase: glyA.
* 2-Phospho-D-glycerate <=> 3-Phospho-D-glycerate (R01518, EC 5.4.2.11, 5.4.2.12). Catalysed by 2,3-bisphosphoglycerate-dependent phosphoglycerate mutase: gpmA (FFWV33_17565); 2,3-bisphosphoglycerate-independent phosphoglycerate mutase: FFWV33_01250.
* alpha-D-Glucose 6-phosphate <=> beta-D-Fructose 6-phosphate (R02740, EC 5.3.1.9). Catalysed by glucose-6-phosphate isomerase: FFWV33_05410.
* 2,3-Dihydroxytoluene <=> 2-Hydroxy-6-keto-2,4-heptadienoate. 2,3-Dihydroxytoluene + Oxygen <=> 2-Hydroxy-6-keto-2,4-heptadienoate (R04089, EC 1.13.11.2). Catalysed by catechol 2,3-dioxygenase: FFWV33_15720.
* 2-Dehydro-3-deoxy-D-gluconate <=> (4S)-4,6-Dihydroxy-2,5-dioxohexanoate. 2-Dehydro-3-deoxy-D-gluconate + NAD+ <=> (4S)-4,6-Dihydroxy-2,5-dioxohexanoate + NADH + H+ (R01542, EC 1.1.1.127). Catalysed by 2-dehydro-3-deoxy-D-gluconate 5-dehydrogenase: FFWV33_14725.
* L-Aspartate 4-semialdehyde <=> (2S,4S)-4-Hydroxy-2,3,4,5-tetrahydrodipicolinate. L-Aspartate 4-semialdehyde + Pyruvate <=> (2S,4S)-4-Hydroxy-2,3,4,5-tetrahydrodipicolinate + H2O (R10147, EC 4.3.3.7). Catalysed by 4-hydroxy-tetrahydrodipicolinate synthase: FFWV33_13320.
* 3-Hydroxypimeloyl-CoA <=> 3-Oxopimeloyl-CoA. 3-Hydroxypimeloyl-CoA + NAD+ <=> 3-Oxopimeloyl-CoA + NADH + H+ (R05305, EC 1.1.1.35). Catalysed by 3-hydroxyacyl-CoA dehydrogenase: FFWV33_09955.
* 3-Oxopimeloyl-CoA <=> Glutaryl-CoA. 3-Oxopimeloyl-CoA + CoA <=> Glutaryl-CoA + Acetyl-CoA (R05586, EC 2.3.1.16). Catalysed by acetyl-CoA acyltransferase: FFWV33_09950.
* Urea <=> HCO3- + Ammonia. Urea + 2 H2O <=> HCO3- + 2 Ammonia (R13420, EC 3.5.1.5). Catalysed by urease subunit alpha: FFWV33_03000; urease subunit beta: FFWV33_03005; urease subunit gamma: FFWV33_03010.
* Ammonia <=> L-Glutamine. ATP + L-Glutamate + Ammonia <=> ADP + Orthophosphate + L-Glutamine (R00253, EC 6.3.1.2). Catalysed by glutamine synthetase: FFWV33_18875, FFWV33_18880.
* 3'-Phosphoadenylyl sulfate <=> Adenylyl sulfate. 3'-Phosphoadenylyl sulfate + H2O <=> Adenylyl sulfate + Orthophosphate (R00508, EC 3.1.3.7). Catalysed by bifunctional oligoribonuclease and PAP phosphatase NrnA: FFWV33_10075.
* O-Succinyl-L-homoserine + Hydrogen sulfide <=> L-Homocysteine + Succinate (R01288, EC 2.5.1.-). Catalysed by O-succinylhomoserine sulfhydrylase: FFWV33_06810.
* Hydrogen sulfide <=> Polysulfide. n Hydrogen sulfide + n Quinone <=> Polysulfide + n Hydroquinone (R10152, EC 1.8.5.4). Catalysed by sulfide:quinone oxidoreductase: FFWV33_11895.
* Thiosulfate <=> Sulfite. Thiosulfate + Cyanide ion <=> Sulfite + Thiocyanate (R01931, EC 2.8.1.1). Catalysed by thiosulfate/3-mercaptopyruvate sulfurtransferase: FFWV33_09010; thiosulfate sulfurtransferase: FFWV33_10755, FFWV33_10760.
* UDP-glucose <=> UDP-glucuronate. UDP-glucose + H2O + 2 NAD+ <=> UDP-glucuronate + 2 NADH + 2 H+ (R00286, EC 1.1.1.22). Catalysed by UDPglucose 6-dehydrogenase: FFWV33_12060, FFWV33_16640.
* O-Phospho-L-serine <=> L-Serine. O-Phospho-L-serine + H2O <=> L-Serine + Orthophosphate (R00582, EC 3.1.3.3). Catalysed by phosphoserine phosphatase: FFWV33_01500.
* (R)-Lactate <=> Pyruvate. (R)-Lactate + NAD+ <=> Pyruvate + NADH + H+ (R00704, EC 1.1.1.28). Catalysed by D-lactate dehydrogenase: FFWV33_00345.
* Ethanol <=> Acetaldehyde. Ethanol + NADP+ <=> Acetaldehyde + NADPH + H+ (R00746, EC 1.1.1.2). Catalysed by alcohol dehydrogenase (NADP+): FFWV33_06010.
* D-Fructose 1-phosphate <=> Glycerone phosphate. D-Fructose 1-phosphate <=> Glycerone phosphate + D-Glyceraldehyde (R02568, EC 4.1.2.13). Catalysed by fructose-bisphosphate aldolase, class I: FFWV33_04855; fructose-bisphosphate aldolase, class II: FFWV33_06625.
* D-Glucose 1-phosphate <=> alpha-D-Glucose. D-Glucose 1-phosphate + H2O <=> alpha-D-Glucose + Orthophosphate (R00947, EC 3.1.3.10). Catalysed by glucose-1-phosphatase: FFWV33_19220.
* alpha-D-Glucose <=> beta-D-Glucose (R01602, EC 5.1.3.3). Catalysed by aldose 1-epimerase: FFWV33_14755.
* beta-D-Glucose <=> D-Glucono-1,5-lactone. beta-D-Glucose + NAD+ <=> D-Glucono-1,5-lactone + NADH + H+ (R01520, EC 1.1.1.47). Catalysed by glucose 1-dehydrogenase: FFWV33_09655.
* D-Glucono-1,5-lactone <=> D-Gluconic acid. D-Glucono-1,5-lactone + H2O <=> D-Gluconic acid (R01519, EC 3.1.1.17). Catalysed by gluconolactonase: FFWV33_17650.
* beta-D-Glucose <=> D-Glucono-1,5-lactone. beta-D-Glucose + NADP+ <=> D-Glucono-1,5-lactone + NADPH + H+ (R01521, EC 1.1.1.47). Catalysed by glucose 1-dehydrogenase: FFWV33_09655.
* Butanoyl-CoA <=> Crotonoyl-CoA. Butanoyl-CoA + NAD+ <=> Crotonoyl-CoA + NADH + H+ (R01171, EC 1.3.1.44). Catalysed by enoyl-[acyl-carrier protein] reductase / trans-2-enoyl-CoA reductase (NAD+): FFWV33_13350.
* D-Glucuronate <=> D-Fructuronate (R01482, EC 5.3.1.12). Catalysed by glucuronate isomerase: FFWV33_16030.
* Pyridoxamine <=> Pyridoxal. Pyridoxamine + H2O + Oxygen <=> Pyridoxal + Ammonia + Hydrogen peroxide (R01710, EC 1.4.3.5). Catalysed by pyridoxamine 5'-phosphate oxidase: FFWV33_11090.
* Pyridoxine <=> Pyridoxal. Pyridoxine + Oxygen <=> Pyridoxal + Hydrogen peroxide (R01711, EC 1.4.3.5). Catalysed by pyridoxamine 5'-phosphate oxidase: FFWV33_11090.
* L-Homoserine <=> O-Phospho-L-homoserine. ATP + L-Homoserine <=> ADP + O-Phospho-L-homoserine (R01771, EC 2.7.1.39). Catalysed by homoserine kinase: FFWV33_17370.
* O-Phospho-L-homoserine <=> L-Threonine. O-Phospho-L-homoserine + H2O <=> L-Threonine + Orthophosphate (R01466, EC 4.2.3.1). Catalysed by threonine synthase: FFWV33_17375.
* L-Threonine <=> Glycine. L-Threonine <=> Glycine + Acetaldehyde (R00751, EC 4.1.2.48). Catalysed by threonine aldolase: FFWV33_13160.
* L-Homoserine <=> L-Aspartate 4-semialdehyde. L-Homoserine + NAD+ <=> L-Aspartate 4-semialdehyde + NADH + H+ (R01773, EC 1.1.1.3). Catalysed by bifunctional aspartokinase / homoserine dehydrogenase 1: FFWV33_06800, FFWV33_17365.
* L-Homoserine <=> L-Aspartate 4-semialdehyde. L-Homoserine + NADP+ <=> L-Aspartate 4-semialdehyde + NADPH + H+ (R01775, EC 1.1.1.3). Catalysed by bifunctional aspartokinase / homoserine dehydrogenase 1: FFWV33_06800, FFWV33_17365.
* (S)-Lactaldehyde <=> (S)-Lactate. (S)-Lactaldehyde + NAD+ + H2O <=> (S)-Lactate + NADH + H+ (R01446, EC 1.2.1.22). Catalysed by lactaldehyde dehydrogenase / glycolaldehyde dehydrogenase: FFWV33_14385, FFWV33_14735.
* epsilon-Caprolactone <=> 6-Hydroxyhexanoic acid. epsilon-Caprolactone + H2O <=> 6-Hydroxyhexanoic acid (R03751, EC 3.1.1.17). Catalysed by gluconolactonase: FFWV33_17650.
* LL-2,6-Diaminoheptanedioate <=> meso-2,6-Diaminoheptanedioate (R02735, EC 5.1.1.7). Catalysed by diaminopimelate epimerase: FFWV33_00045.
* meso-2,6-Diaminoheptanedioate <=> L-Lysine. meso-2,6-Diaminoheptanedioate <=> L-Lysine + CO2 (R00451, EC 4.1.1.20). Catalysed by diaminopimelate decarboxylase: FFWV33_11360.
* D-Allose 6-phosphate <=> D-Allulose 6-phosphate (R09030, EC 5.3.1.6). Catalysed by ribose 5-phosphate isomerase B: FFWV33_04515.
* 3-Hydroxy-3-(4-methylpent-3-en-1-yl)glutaryl-CoA <=> 7-Methyl-3-oxo-6-octenoyl-CoA. 3-Hydroxy-3-(4-methylpent-3-en-1-yl)glutaryl-CoA <=> 7-Methyl-3-oxo-6-octenoyl-CoA + Acetate (R08090, EC 4.1.3.4). Catalysed by hydroxymethylglutaryl-CoA lyase: FFWV33_09300.
* 7-Methyl-3-oxo-6-octenoyl-CoA <=> 5-Methylhex-4-enoyl-CoA + Acetyl-CoA. 7-Methyl-3-oxo-6-octenoyl-CoA + CoA <=> 5-Methylhex-4-enoyl-CoA + Acetyl-CoA (R08091, EC 2.3.1.16). Catalysed by acetyl-CoA acyltransferase: FFWV33_09950.
* 3-Hydroxy-5-methylhex-4-enoyl-CoA <=> 5-Methyl-3-oxo-4-hexenoyl-CoA. 3-Hydroxy-5-methylhex-4-enoyl-CoA + NAD+ <=> 5-Methyl-3-oxo-4-hexenoyl-CoA + NADH + H+ (R08094, EC 1.1.1.35). Catalysed by 3-hydroxyacyl-CoA dehydrogenase: FFWV33_17545.
* 5-Methyl-3-oxo-4-hexenoyl-CoA <=> 3-Methylcrotonyl-CoA. 5-Methyl-3-oxo-4-hexenoyl-CoA + CoA <=> 3-Methylcrotonyl-CoA + Acetyl-CoA (R08095, EC 2.3.1.16). Catalysed by acetyl-CoA acyltransferase: FFWV33_09950.
* O-Phospho-L-serine <=> 3-Phosphonooxypyruvate. O-Phospho-L-serine + 2-Oxoglutarate <=> 3-Phosphonooxypyruvate + L-Glutamate (R04173, EC 2.6.1.52). Catalysed by phosphoserine aminotransferase: FFWV33_17285.
* 2,3,4,5-Tetrahydrodipicolinate <=> (2S,4S)-4-Hydroxy-2,3,4,5-tetrahydrodipicolinate. 2,3,4,5-Tetrahydrodipicolinate + NAD+ + H2O <=> (2S,4S)-4-Hydroxy-2,3,4,5-tetrahydrodipicolinate + NADH + H+ (R04198, EC 1.17.1.8). Catalysed by 4-hydroxy-tetrahydrodipicolinate reductase: FFWV33_08575.
* 2,3,4,5-Tetrahydrodipicolinate <=> (2S,4S)-4-Hydroxy-2,3,4,5-tetrahydrodipicolinate. 2,3,4,5-Tetrahydrodipicolinate + NADP+ + H2O <=> (2S,4S)-4-Hydroxy-2,3,4,5-tetrahydrodipicolinate + NADPH + H+ (R04199, EC 1.17.1.8). Catalysed by 4-hydroxy-tetrahydrodipicolinate reductase: FFWV33_08575.
* 2,3,4,5-Tetrahydrodipicolinate <=> N-Succinyl-2-L-amino-6-oxoheptanedioate. Succinyl-CoA + 2,3,4,5-Tetrahydrodipicolinate + H2O <=> CoA + N-Succinyl-2-L-amino-6-oxoheptanedioate (R04365, EC 2.3.1.117). Catalysed by 2,3,4,5-tetrahydropyridine-2,6-dicarboxylate N-succinyltransferase: FFWV33_18975.
* N-Succinyl-LL-2,6-diaminoheptanedioate <=> N-Succinyl-2-L-amino-6-oxoheptanedioate. N-Succinyl-LL-2,6-diaminoheptanedioate + 2-Oxoglutarate <=> N-Succinyl-2-L-amino-6-oxoheptanedioate + L-Glutamate (R04475, EC 2.6.1.17). Catalysed by acetylornithine/N-succinyldiaminopimelate aminotransferase: FFWV33_11000, FFWV33_17315.
* 3-Sulfocatechol <=> 2-Hydroxymuconate. 3-Sulfocatechol + Oxygen + H2O <=> 2-Hydroxymuconate + Sulfite (R07795, EC 1.13.11.2). Catalysed by catechol 2,3-dioxygenase: FFWV33_15720.
* 1,2-Dichloroethane <=> 2-Chloroethanol. 1,2-Dichloroethane + H2O <=> 2-Chloroethanol + Hydrochloric acid (R05284, EC 3.8.1.5). Catalysed by haloalkane dehalogenase: FFWV33_04025, FFWV33_04060.
* Chloroacetaldehyde <=> Chloroacetic acid. Chloroacetaldehyde + NAD+ + H2O <=> Chloroacetic acid + NADH + H+ (R05286, EC 1.2.1.3). Catalysed by aldehyde dehydrogenase (NAD+): FFWV33_04370.
* Chloroacetic acid <=> Glycolate. Chloroacetic acid + H2O <=> Glycolate + Hydrochloric acid (R05287, EC 3.8.1.2). Catalysed by 2-haloacid dehalogenase: FFWV33_07400, FFWV33_11730.
* trans-1,3-Dichloropropene <=> trans-3-Chloro-2-propene-1-ol. trans-1,3-Dichloropropene + H2O <=> trans-3-Chloro-2-propene-1-ol + Hydrochloric acid (R05367, EC 3.8.1.5). Catalysed by haloalkane dehalogenase: FFWV33_04025, FFWV33_04060.
* trans-3-Chloroallyl aldehyde <=> trans-3-Chloroacrylic acid. trans-3-Chloroallyl aldehyde + H2O <=> trans-3-Chloroacrylic acid + 2 H+ (R05237, EC 1.2.1.3). Catalysed by aldehyde dehydrogenase (NAD+): FFWV33_04370.
* cis-1,3-Dichloropropene <=> cis-3-Chloro-2-propene-1-ol. cis-1,3-Dichloropropene + H2O <=> cis-3-Chloro-2-propene-1-ol + Hydrochloric acid (R05368, EC 3.8.1.5). Catalysed by haloalkane dehalogenase: FFWV33_04025, FFWV33_04060.
* cis-3-Chloroallyl aldehyde <=> cis-3-Chloroacrylic acid. cis-3-Chloroallyl aldehyde + H2O <=> cis-3-Chloroacrylic acid + 2 H+ (R05238, EC 1.2.1.3). Catalysed by aldehyde dehydrogenase (NAD+): FFWV33_04370.
* 1,3,4,6-Tetrachloro-1,4-cyclohexadiene <=> 2,4,5-Trichloro-2,5-cyclohexadiene-1-ol. 1,3,4,6-Tetrachloro-1,4-cyclohexadiene + H2O <=> 2,4,5-Trichloro-2,5-cyclohexadiene-1-ol + Hydrochloric acid (R05369, EC 3.8.1.5). Catalysed by haloalkane dehalogenase: FFWV33_04025, FFWV33_04060.
* 2,4,5-Trichloro-2,5-cyclohexadiene-1-ol <=> 2,5-Dichloro-2,5-cyclohexadiene-1,4-diol. 2,4,5-Trichloro-2,5-cyclohexadiene-1-ol + H2O <=> 2,5-Dichloro-2,5-cyclohexadiene-1,4-diol + Hydrochloric acid (R05370, EC 3.8.1.5). Catalysed by haloalkane dehalogenase: FFWV33_04025, FFWV33_04060.
* 3-Vinylcatechol <=> 2-Hydroxy-6-oxoocta-2,4,7-trienoate. 3-Vinylcatechol + Oxygen <=> 2-Hydroxy-6-oxoocta-2,4,7-trienoate (R05404, EC 1.13.11.2). Catalysed by catechol 2,3-dioxygenase: FFWV33_15720.
* Benzoylacetyl-CoA <=> Benzoyl-CoA. Benzoylacetyl-CoA + CoA <=> Benzoyl-CoA + Acetyl-CoA (R05506, EC 2.3.1.16). Catalysed by acetyl-CoA acyltransferase: FFWV33_09950.
* Phenylpropanoate <=> cis-3-(Carboxy-ethyl)-3,5-cyclo-hexadiene-1,2-diol. Phenylpropanoate + Oxygen + NADH + H+ <=> cis-3-(Carboxy-ethyl)-3,5-cyclo-hexadiene-1,2-diol + NAD+ (R06782, EC 1.14.12.19). Catalysed by 3-phenylpropionate/trans-cinnamate dioxygenase ferredoxin reductase component: FFWV33_14990.
* 4-Chlorocatechol <=> 5-Chloro-2-hydroxymuconic semialdehyde. 4-Chlorocatechol + Oxygen <=> 5-Chloro-2-hydroxymuconic semialdehyde (R05406, EC 1.13.11.2). Catalysed by catechol 2,3-dioxygenase: FFWV33_15720.
* D-Mannonate <=> 2-Dehydro-3-deoxy-D-gluconate. D-Mannonate <=> 2-Dehydro-3-deoxy-D-gluconate + H2O (R05606, EC 4.2.1.8). Catalysed by mannonate dehydratase: FFWV33_16025.
* beta-1,2,3,4,5,6-Hexachlorocyclohexane <=> beta-2,3,4,5,6-Pentachlorocyclohexanol. beta-1,2,3,4,5,6-Hexachlorocyclohexane + H2O <=> beta-2,3,4,5,6-Pentachlorocyclohexanol + Hydrochloric acid (R07669, EC 3.8.1.5). Catalysed by haloalkane dehalogenase: FFWV33_04025, FFWV33_04060.
* beta-2,3,4,5,6-Pentachlorocyclohexanol <=> beta-2,3,5,6-Tetrachloro-1,4-cyclohexanediol. beta-2,3,4,5,6-Pentachlorocyclohexanol + H2O <=> beta-2,3,5,6-Tetrachloro-1,4-cyclohexanediol + Hydrochloric acid (R07670, EC 3.8.1.5). Catalysed by haloalkane dehalogenase: FFWV33_04025, FFWV33_04060.
* Trinitrotoluene <=> 4-Hydroxylamino-2,6-dinitrotoluene. Trinitrotoluene + 2 NADPH + 2 H+ <=> 4-Hydroxylamino-2,6-dinitrotoluene + 2 NADP+ + H2O (R08014, EC 1.-.-.-). Catalysed by nitroreductase / dihydropteridine reductase: FFWV33_04075, FFWV33_04140; N-ethylmaleimide reductase: FFWV33_06765.
* Trinitrotoluene <=> 4-Hydroxylamino-2,6-dinitrotoluene. Trinitrotoluene + 2 NADH + 2 H+ <=> 4-Hydroxylamino-2,6-dinitrotoluene + 2 NAD+ + H2O (R08017, EC 1.-.-.-). Catalysed by nitroreductase / dihydropteridine reductase: FFWV33_04075, FFWV33_04140; N-ethylmaleimide reductase: FFWV33_06765.
* Trinitrotoluene <=> 2-Hydroxylamino-4,6-dinitrotoluene. Trinitrotoluene + 2 NADH + 2 H+ <=> 2-Hydroxylamino-4,6-dinitrotoluene + 2 NAD+ + H2O (R08042, EC 1.-.-.-). Catalysed by nitroreductase / dihydropteridine reductase: FFWV33_04075, FFWV33_04140; N-ethylmaleimide reductase: FFWV33_06765.
* L-Fucono-1,5-lactone <=> L-Fuconate. L-Fucono-1,5-lactone + H2O <=> L-Fuconate (R10689, EC 3.1.1.120). Catalysed by L-fucono-1,5-lactonase: FFWV33_14350.
* 3,24-Dioxocholest-4-en-26-oyl-CoA <=> 3-Oxochol-4-en-24-oyl-CoA. 3,24-Dioxocholest-4-en-26-oyl-CoA + CoA <=> 3-Oxochol-4-en-24-oyl-CoA + Propanoyl-CoA (R13467, EC 2.3.1.16). Catalysed by acetyl-CoA acyltransferase: FFWV33_09950.
* 3,22-Dioxochol-4-en-24-oyl-CoA <=> 3-Oxopregnene-20-carboxyl-CoA. 3,22-Dioxochol-4-en-24-oyl-CoA + CoA <=> 3-Oxopregnene-20-carboxyl-CoA + Acetyl-CoA (R13471, EC 2.3.1.16). Catalysed by acetyl-CoA acyltransferase: FFWV33_09950.
* 3-[(3aS,4S,5R,7aS)-5-Hydroxy-7a-methyl-1-oxooctahydro-1H-inden-4-yl]-3-oxopropanoyl-CoA <=> (3aS,4S,5R,7aS)-5-Hydroxy-7a-methyl-1-oxooctahydro-1H-indene-4-carboxyl-CoA + Acetyl-CoA. 3-[(3aS,4S,5R,7aS)-5-Hydroxy-7a-methyl-1-oxooctahydro-1H-inden-4-yl]-3-oxopropanoyl-CoA + CoA <=> (3aS,4S,5R,7aS)-5-Hydroxy-7a-methyl-1-oxooctahydro-1H-indene-4-carboxyl-CoA + Acetyl-CoA (R13479, EC 2.3.1.16). Catalysed by acetyl-CoA acyltransferase: FFWV33_09950.
* 9-Carboxy-6-methyl-3,7-dioxononanoyl-CoA <=> 7-Carboxy-4-methyl-5-oxoheptanoyl-CoA. 9-Carboxy-6-methyl-3,7-dioxononanoyl-CoA + CoA <=> 7-Carboxy-4-methyl-5-oxoheptanoyl-CoA + Acetyl-CoA (R13483, EC 2.3.1.16). Catalysed by acetyl-CoA acyltransferase: FFWV33_09950.

Other genes on the map
* FFWV33_03270: 5-dehydro-4-deoxy-D-glucuronate isomerase [K01815; EC 5.3.1.17]
* FFWV33_02700: ferredoxin [K04755]
* FFWV33_14995: 2Fe-2S ferredoxin [K04755]
* FFWV33_04130: cupin [K26933; EC 4.2.99.25]
* FFWV33_09405: cupin [K26933; EC 4.2.99.25]

Modules complete in this genome
* Pentose phosphate pathway, non-oxidative phase, fructose-6P => ribose-5P (M00007)
* Galacturonate degradation, bacteria, galacturonate => pyruvate + glyceraldehyde-3P (M00631)
* Phosphate acetyltransferase-acetate kinase pathway, acetyl-CoA => acetate (M00579)
* CAM (Crassulacean acid metabolism), dark (M00168)

Related pathways
* Glycolysis / Gluconeogenesis; Citrate cycle (TCA cycle); Pentose phosphate pathway; Fructose and mannose metabolism; Ascorbate and aldarate metabolism; Purine metabolism; Glycine, serine and threonine metabolism; Lysine biosynthesis; Lysine degradation; Tyrosine metabolism; Phenylalanine metabolism; Chlorocyclohexane and chlorobenzene degradation; Benzoate degradation; Pyruvate metabolism; Xylene degradation; Chloroalkane and chloroalkene degradation; Glyoxylate and dicarboxylate metabolism; Nitrotoluene degradation; Styrene degradation; Methane metabolism; Carbon fixation by Calvin cycle; Other carbon fixation pathways; Vitamin B6 metabolism; Nicotinate and nicotinamide metabolism; Pinene, camphor and geraniol degradation; Nitrogen metabolism; Sulfur metabolism; Caprolactam degradation
